Citrate cycle (TCA cycle) - Bifidobacterium longum subsp. infantis 157F
KEGG pathway blf00020
Organism: Bifidobacterium longum subsp. infantis 157F (Prokaryotes > Bacteria > Actinomycetota > Bifidobacterium)
Projected from a reference pathway through KEGG orthologs, so not all of it need apply to this organism.
Class: Metabolism > Carbohydrate metabolism

The citrate cycle (TCA cycle, Krebs cycle) is an important aerobic pathway for the final steps of the oxidation of carbohydrates and fatty acids. The cycle starts with acetyl-CoA, the activated form of acetate, derived from glycolysis and pyruvate oxidation for carbohydrates and from beta oxidation of fatty acids. The two-carbon acetyl group in acetyl-CoA is transferred to the four-carbon compound of oxaloacetate to form the six-carbon compound of citrate. In a series of reactions two carbons in citrate are oxidized to CO2 and the reaction pathway supplies NADH for use in the oxidative phosphorylation and other metabolic processes. The pathway also supplies important precursor metabolites including 2-oxoglutarate. At the end of the cycle the remaining four-carbon part is transformed back to oxaloacetate. According to the genome sequence data, many organisms seem to lack genes for the full cycle, but contain genes for specific segments.

Citrate cycle, first carbon oxidation, oxaloacetate => 2-oxoglutarate (module M00010, complete in this genome)
Step 1: Oxaloacetate + Acetyl-CoA <=> Citrate. Citrate + CoA <=> Acetyl-CoA + H2O + Oxaloacetate (R00351, EC 2.3.3.1). Catalysed by citrate synthase: BLIF_1586.
Step 2: Citrate <=> Isocitrate. Citrate <=> cis-Aconitate + H2O (R01325, EC 4.2.1.3). Catalysed by aconitate hydratase A / 2-methylisocitrate dehydratase: BLIF_1245. Then: Isocitrate <=> cis-Aconitate + H2O (R01900, EC 4.2.1.3). Catalysed by aconitate hydratase A / 2-methylisocitrate dehydratase: BLIF_1245. Alternatively: Citrate <=> Isocitrate (R01324, EC 4.2.1.3). Catalysed by aconitate hydratase A / 2-methylisocitrate dehydratase: BLIF_1245.
Step 3: Isocitrate => 2-Oxoglutarate. Isocitrate + NADP+ <=> Oxalosuccinate + NADPH + H+ (R01899, EC 1.1.1.42). Catalysed by isocitrate dehydrogenase: BLIF_1128. Then: Oxalosuccinate <=> 2-Oxoglutarate + CO2 (R00268, EC 1.1.1.42). Catalysed by isocitrate dehydrogenase: BLIF_1128. Alternatively: Isocitrate + NADP+ <=> 2-Oxoglutarate + CO2 + NADPH + H+ (R00267, EC 1.1.1.42). Catalysed by isocitrate dehydrogenase: BLIF_1128.

Citrate cycle (TCA cycle, Krebs cycle) (module M00009, partly present)
Step 1: Acetyl-CoA + Oxaloacetate <=> Citrate. Reaction R00351 (BLIF_1586), as in step 1 of module M00010.
Step 2: Citrate <=> Isocitrate. Reaction R01325 (BLIF_1245), as in step 2 of module M00010. Then: Reaction R01900 (BLIF_1245), as in step 2 of module M00010. Alternatively: Reaction R01324 (BLIF_1245), as in step 2 of module M00010.
Step 3: Isocitrate => 2-Oxoglutarate. Reaction R01899 (BLIF_1128), as in step 3 of module M00010. Then: Reaction R00268 (BLIF_1128), as in step 3 of module M00010. Alternatively: Reaction R00267 (BLIF_1128), as in step 3 of module M00010.
Step 4: 2-Oxoglutarate + Enzyme N6-(lipoyl)lysine => [Dihydrolipoyllysine-residue succinyltransferase] S-succinyldihydrolipoyllysine. Reaction R00621 then R03316 or R01700. No gene is listed for this step.
Step 5: [Dihydrolipoyllysine-residue succinyltransferase] S-succinyldihydrolipoyllysine <=> Succinyl-CoA + Enzyme N6-(dihydrolipoyl)lysine. Reaction R02570. No gene is listed for this step.
Step 6: Enzyme N6-(dihydrolipoyl)lysine <=> Enzyme N6-(lipoyl)lysine. Enzyme N6-(dihydrolipoyl)lysine + NAD+ <=> Enzyme N6-(lipoyl)lysine + NADH + H+ (R07618, EC 1.8.1.4). Catalysed by dihydrolipoyl dehydrogenase: BLIF_0561.
Step 7: Succinyl-CoA <=> Succinate. ATP + Succinate + CoA <=> ADP + Orthophosphate + Succinyl-CoA (R00405, EC 6.2.1.5). Catalysed by succinyl-CoA synthetase alpha subunit: BLIF_1016; succinyl-CoA synthetase beta subunit: BLIF_1017.
Step 8: Succinate <=> Fumarate. Quinone + Succinate <=> Hydroquinone + Fumarate (R02164, EC 1.3.5.1). Catalysed by succinate dehydrogenase flavoprotein subunit: BLIF_0710; succinate dehydrogenase iron-sulfur subunit: BLIF_0709.
Step 9: Fumarate <=> (S)-Malate. Reaction R01082. No gene is listed for this step.
Step 10: (S)-Malate => Oxaloacetate. Reaction R00342 or R00361. No gene is listed for this step.

Compounds on the reference map, across all species
Pyruvate; Acetyl-CoA; 2-Oxoglutarate; Oxaloacetate; Succinate; Thiamin diphosphate; Phosphoenolpyruvate; Succinyl-CoA; Fumarate; (S)-Malate; Citrate; Isocitrate; cis-Aconitate; 2-(alpha-Hydroxyethyl)thiamine diphosphate; Oxalosuccinate; 3-Carboxy-1-hydroxypropyl-ThPP; Enzyme N6-(lipoyl)lysine; Enzyme N6-(dihydrolipoyl)lysine; [Dihydrolipoyllysine-residue succinyltransferase] S-succinyldihydrolipoyllysine; [Dihydrolipoyllysine-residue acetyltransferase] S-acetyldihydrolipoyllysine

Modules complete in this genome
Citrate cycle, first carbon oxidation, oxaloacetate => 2-oxoglutarate (M00010)

Related pathways
Glycolysis / Gluconeogenesis; Ascorbate and aldarate metabolism; Fatty acid biosynthesis; Fatty acid degradation; Oxidative phosphorylation; Arginine biosynthesis; Alanine, aspartate and glutamate metabolism; Valine, leucine and isoleucine degradation; Tyrosine metabolism; D-Amino acid metabolism; Glyoxylate and dicarboxylate metabolism
